One subsystem of AGORA2 Bacillus thuringiensis MC28, a genome-scale metabolic model of Bacillus thuringiensis MC28, version 2.01: 18 reactions and 30 genes.

1. aldehyde dehydrogenase (aminoacetaldehyde, nad[c]), EC 1.2.1.3
   Aminoacetaldehyde + H2O + NAD+ <-> Glycine + 2 H+ + NADH  (cytosol)
   Genes: MC28_RS02585 or MC28_RS13345

2. 2-Oxogluterate synthase, EC 1.2.4.2, 1.8.1.4, 2.3.1.61
   CO2 + NADH + Succinyl-CoA -> 2-Oxoglutarate + CoA + NAD+  (cytosol)
   Genes: MC28_RS02425 or MC28_RS02420

3. alcohol dehydrogenase (glycerol), EC 1.1.1.1
   D-Glyceraldehyde + H+ + NADH <-> Glycerol + NAD+  (cytosol)
   Genes: MC28_RS07145 or MC28_RS30260 or MC28_RS09155 or MC28_RS18135

4. alcohol dehydrogenase (butanol), EC 1.1.1.-
   butanol + NAD+ <-> Butanal + H+ + NADH  (cytosol)
   Genes: MC28_RS14245 and unknown gene

5. Dihydroxyacetone phosphotransferase, EC 2.7.1.121
   glycerone + Phosphoenolpyruvate -> Dihydroxyacetone phosphate + Pyruvate  (cytosol)
   Genes: MC28_RS30580 or MC28_RS30580 or MC28_RS30575 or MC28_RS30580 or MC28_RS30570

6. Methylglyoxal Synthase, EC 4.2.3.3
   Dihydroxyacetone phosphate -> methylglyoxal + phosphate  (cytosol)
   Genes: MC28_RS03845

7. Lactoylglutathione Lyase, EC 4.4.1.5
   Reduced glutathione + methylglyoxal -> (R)-S-lactoylglutathionate(1-)  (cytosol)
   Genes: MC28_RS00490 or MC28_RS22040 or MC28_RS11495

8. pyruvate formate lyase, EC 2.3.1.54
   CoA + Pyruvate -> Acetyl-CoA + Formate  (cytosol)
   Genes: MC28_RS26265 or MC28_RS26270

9. acetaldehyde dehydrogenase (acetylating), EC 1.2.1.10
   Acetaldehyde + CoA + NAD+ <-> Acetyl-CoA + H+ + NADH  (cytosol)
   Genes: MC28_RS18135 or MC28_RS30260

10. Acetyl-CoA:carbon-dioxide ligase (ADP-forming), EC 6.4.1.2
   Acetyl-CoA + Carboxybiotin-carboxyl-carrier protein -> Holocarboxylase (biotin covalent bound to Lys residue of apoC) + Malonyl-CoA  (cytosol)
   Genes: MC28_RS19200 and MC28_RS19205

11. phosphotransacetylase, EC 2.3.1.8
   Acetyl-CoA + phosphate <-> Acetyl phosphate + CoA  (cytosol)
   Genes: MC28_RS22870

12. acetate kinase, EC 2.7.2.1
   Acetate + ATP <-> Acetyl phosphate + ADP  (cytosol)
   Genes: MC28_RS19385

13. pyruvate oxidase, EC 1.2.2.2
   H2O + Pyruvate + Ubiquinone-8 -> Acetate + CO2 + Ubiquinol-8  (cytosol)
   Genes: MC28_RS07925

14. pyruvate decarboxylase, EC 4.1.1.1
   H+ + Pyruvate -> Acetaldehyde + CO2  (cytosol)
   Genes: MC28_RS08340

15. L-Lactate dehydrogenase, irreversible
   2 Ferricytochrome c + L-lactate -> 2 Ferrocytochrome C + 2 H+ + Pyruvate  (cytosol)
   Genes: MC28_RS05615 or MC28_RS30330 or MC28_RS21125 or MC28_RS20600

16. L-Lactate dehydrogenase (ubiquinone), EC 1.1.2.3
   L-lactate + Ubiquinone-8 -> Pyruvate + Ubiquinol-8  (cytosol)
   Genes: MC28_RS20600 or MC28_RS21125 or MC28_RS30330 or MC28_RS05615

17. L-Lactate dehydrogenase (menaquinone), EC 1.1.2.3
   L-lactate + Menaquinone 8 -> Menaquinol 8 + Pyruvate  (cytosol)
   Genes: MC28_RS20600 or MC28_RS05615 or MC28_RS30330 or MC28_RS21125

18. Malic Enzyme (NADP), EC 1.1.1.40
   L-malate + NADP+ -> CO2 + NADPH + Pyruvate  (cytosol)
   Genes: MC28_RS19215 or MC28_RS26695

Subsystem: Pyruvate metabolism